A KEGG organism pathway
Organism: Acidovorax sp. 1608163 (Prokaryotes > Bacteria > Betaproteobacteria > Acidovorax)
Derived from the reference map by orthology, which does not show that the pathway is active here.
Only part of this genome's gene assignments is listed here.

Reaction sequence 1
Step 1: Pyruvate => (S)-2-Acetolactate. (S)-2-Acetolactate + CO2 <=> 2 Pyruvate (R00226, EC 2.2.1.6). Catalysed by acetolactate synthase I/II/III large subunit: EAG14_08655, EAG14_16775; acetolactate synthase I/III small subunit: ilvN (EAG14_08660).
Step 2: (S)-2-Acetolactate <=> 3-Hydroxy-3-methyl-2-oxobutanoic acid (R05071, EC 1.1.1.86). Catalysed by ketol-acid reductoisomerase: ilvC (EAG14_08665).
Step 3: 3-Hydroxy-3-methyl-2-oxobutanoic acid => (R)-2,3-Dihydroxy-3-methylbutanoate. (R)-2,3-Dihydroxy-3-methylbutanoate + NADP+ <=> 3-Hydroxy-3-methyl-2-oxobutanoic acid + NADPH + H+ (R04440, EC 1.1.1.86). Catalysed by ketol-acid reductoisomerase: ilvC.
* Alternative to steps 2-3: (S)-2-Acetolactate => (R)-2,3-Dihydroxy-3-methylbutanoate. (R)-2,3-Dihydroxy-3-methylbutanoate + NADP+ <=> (S)-2-Acetolactate + NADPH + H+ (R04439, EC 1.1.1.86). Catalysed by ketol-acid reductoisomerase: ilvC.
Step 4: (R)-2,3-Dihydroxy-3-methylbutanoate => 3-Methyl-2-oxobutanoic acid. (R)-2,3-Dihydroxy-3-methylbutanoate <=> 3-Methyl-2-oxobutanoic acid + H2O (R04441, EC 4.2.1.9). Catalysed by dihydroxy-acid dehydratase: EAG14_07835.
Step 5: 3-Methyl-2-oxobutanoic acid <=> L-Valine. L-Valine + 2-Oxoglutarate <=> 3-Methyl-2-oxobutanoic acid + L-Glutamate (R01214, EC 2.6.1.42). Catalysed by branched-chain amino acid aminotransferase: EAG14_20580.
Step 6: New starting compound: 2-Oxobutanoate => (S)-2-Aceto-2-hydroxybutanoate. Pyruvate + 2-Oxobutanoate <=> (S)-2-Aceto-2-hydroxybutanoate + CO2 (R08648, EC 2.2.1.6). Catalysed by acetolactate synthase I/II/III large subunit: EAG14_08655, EAG14_16775; acetolactate synthase I/III small subunit: ilvN.
Step 7: (S)-2-Aceto-2-hydroxybutanoate <=> (R)-3-Hydroxy-3-methyl-2-oxopentanoate (R05069, EC 1.1.1.86). Catalysed by ketol-acid reductoisomerase: ilvC.
Step 8: (R)-3-Hydroxy-3-methyl-2-oxopentanoate => (R)-2,3-Dihydroxy-3-methylpentanoate. (R)-2,3-Dihydroxy-3-methylpentanoate + NADP+ <=> (R)-3-Hydroxy-3-methyl-2-oxopentanoate + NADPH + H+ (R05068, EC 1.1.1.86). Catalysed by ketol-acid reductoisomerase: ilvC.
Step 9: (R)-2,3-Dihydroxy-3-methylpentanoate => (S)-3-Methyl-2-oxopentanoic acid. (R)-2,3-Dihydroxy-3-methylpentanoate <=> (S)-3-Methyl-2-oxopentanoic acid + H2O (R05070, EC 4.2.1.9). Catalysed by dihydroxy-acid dehydratase: EAG14_07835.
Step 10: (S)-3-Methyl-2-oxopentanoic acid <=> L-Isoleucine. L-Isoleucine + 2-Oxoglutarate <=> (S)-3-Methyl-2-oxopentanoic acid + L-Glutamate (R02199, EC 2.6.1.42). Catalysed by branched-chain amino acid aminotransferase: EAG14_20580.

Reaction sequence 2
Step 1: Oxaloacetate + Acetyl-CoA => Citrate. Citrate + CoA <=> Acetyl-CoA + H2O + Oxaloacetate (R00351, EC 2.3.3.1, 2.3.3.5). Catalysed by citrate synthase: EAG14_12305; 2-methylcitrate synthase: EAG14_15305.
Step 2: Citrate => Isocitrate. Citrate <=> cis-Aconitate + H2O (R01325, EC 4.2.1.3). Catalysed by aconitate hydratase: EAG14_13735; aconitate hydratase 2 / 2-methylisocitrate dehydratase: acnB (EAG14_12255). Then: Isocitrate <=> cis-Aconitate + H2O (R01900, EC 4.2.1.3). Catalysed by aconitate hydratase: EAG14_13735; aconitate hydratase 2 / 2-methylisocitrate dehydratase: acnB. Alternatively: Citrate <=> Isocitrate (R01324, EC 4.2.1.3). Catalysed by aconitate hydratase: EAG14_13735; aconitate hydratase 2 / 2-methylisocitrate dehydratase: acnB.
Step 3: Isocitrate => 2-Oxoglutarate. Isocitrate + NADP+ <=> Oxalosuccinate + NADPH + H+ (R01899, EC 1.1.1.42). Catalysed by isocitrate dehydrogenase: EAG14_09490, EAG14_21135. Then: Oxalosuccinate <=> 2-Oxoglutarate + CO2 (R00268, EC 1.1.1.42). Catalysed by isocitrate dehydrogenase: EAG14_09490, EAG14_21135. Alternatively: Isocitrate + NADP+ <=> 2-Oxoglutarate + CO2 + NADPH + H+ (R00267, EC 1.1.1.42). Catalysed by isocitrate dehydrogenase: EAG14_09490, EAG14_21135.

Reaction sequence 3
Step 1: L-Glutamate => N-Acetyl-L-glutamate. Acetyl-CoA + L-Glutamate <=> CoA + N-Acetyl-L-glutamate (R00259, EC 2.3.1.1). Catalysed by glutamate N-acetyltransferase / amino-acid N-acetyltransferase: argJ (EAG14_17305); amino-acid N-acetyltransferase: EAG14_11280.
Step 2: N-Acetyl-L-glutamate => N-Acetyl-L-glutamate 5-phosphate. ATP + N-Acetyl-L-glutamate <=> ADP + N-Acetyl-L-glutamate 5-phosphate (R02649, EC 2.7.2.8). Catalysed by acetylglutamate kinase: argB (EAG14_18585).
Step 3: N-Acetyl-L-glutamate 5-phosphate => N-Acetyl-L-glutamate 5-semialdehyde. N-Acetyl-L-glutamate 5-semialdehyde + Orthophosphate + NADP+ <=> N-Acetyl-L-glutamate 5-phosphate + NADPH + H+ (R03443, EC 1.2.1.38). Catalysed by N-acetyl-gamma-glutamyl-phosphate reductase: argC (EAG14_22435).
Step 4: N-Acetyl-L-glutamate 5-semialdehyde => N-Acetylornithine. N-Acetylornithine + 2-Oxoglutarate <=> N-Acetyl-L-glutamate 5-semialdehyde + L-Glutamate (R02283, EC 2.6.1.11). Catalysed by acetylornithine/N-succinyldiaminopimelate aminotransferase: EAG14_13575.
Step 5: N-Acetylornithine => L-Ornithine. N-Acetylornithine + L-Glutamate <=> L-Ornithine + N-Acetyl-L-glutamate (R02282, EC 2.3.1.35). Catalysed by glutamate N-acetyltransferase / amino-acid N-acetyltransferase: argJ.

Reaction sequence 4
Step 1: 3-Methyl-2-oxobutanoic acid + Acetyl-CoA => alpha-Isopropylmalate. alpha-Isopropylmalate + CoA <=> Acetyl-CoA + 3-Methyl-2-oxobutanoic acid + H2O (R01213, EC 2.3.3.13). Catalysed by 2-isopropylmalate synthase: EAG14_08675, leuA (EAG14_21975).
Step 2: alpha-Isopropylmalate => (2R,3S)-3-Isopropylmalate. alpha-Isopropylmalate <=> 2-Isopropylmaleate + H2O (R03968, EC 4.2.1.33). Catalysed by 3-isopropylmalate/(R)-2-methylmalate dehydratase large subunit: leuC (EAG14_06805), leuC (EAG14_16460); 3-isopropylmalate/(R)-2-methylmalate dehydratase small subunit: leuD (EAG14_06810), leuD (EAG14_16470). Then: (2R,3S)-3-Isopropylmalate <=> 2-Isopropylmaleate + H2O (R04001, EC 4.2.1.33). Catalysed by 3-isopropylmalate/(R)-2-methylmalate dehydratase large subunit: leuC; 3-isopropylmalate/(R)-2-methylmalate dehydratase small subunit: leuD.
Step 3: (2R,3S)-3-Isopropylmalate => 4-Methyl-2-oxopentanoate. (2R,3S)-3-Isopropylmalate + NAD+ <=> (2S)-2-Isopropyl-3-oxosuccinate + NADH + H+ (R04426, EC 1.1.1.85). Catalysed by 3-isopropylmalate dehydrogenase: leuB (EAG14_16475). Then: 4-Methyl-2-oxopentanoate + CO2 <=> (2S)-2-Isopropyl-3-oxosuccinate (R01652). Non-enzymatic.

Reaction sequence 5 (genes listed for only part of it)
Step 1: Pyruvate => (R)-2-Methylmalate. Reaction R07399.
Step 2: (R)-2-Methylmalate => 2-Methylmaleate. (R)-2-Methylmalate <=> 2-Methylmaleate + H2O (R03896, EC 4.2.1.35). Catalysed by 3-isopropylmalate/(R)-2-methylmalate dehydratase large subunit: leuC; 3-isopropylmalate/(R)-2-methylmalate dehydratase small subunit: leuD.
Step 3: 2-Methylmaleate => D-erythro-3-Methylmalate. 2-Methylmaleate + H2O <=> D-erythro-3-Methylmalate (R03898, EC 4.2.1.35). Catalysed by 3-isopropylmalate/(R)-2-methylmalate dehydratase large subunit: leuC; 3-isopropylmalate/(R)-2-methylmalate dehydratase small subunit: leuD.
Step 4: D-erythro-3-Methylmalate => 2-Oxobutanoate. 2-Oxobutanoate + CO2 + NADH + H+ <=> D-erythro-3-Methylmalate + NAD+ (R00994, EC 1.1.1.85). Catalysed by 3-isopropylmalate dehydrogenase: leuB.

Further reactions
* L-Aspartate => 4-Phospho-L-aspartate. ATP + L-Aspartate <=> ADP + 4-Phospho-L-aspartate (R00480, EC 2.7.2.4). Catalysed by aspartate kinase: EAG14_10630.
* 4-Phospho-L-aspartate => L-Aspartate 4-semialdehyde. L-Aspartate 4-semialdehyde + Orthophosphate + NADP+ <=> 4-Phospho-L-aspartate + NADPH + H+ (R02291, EC 1.2.1.11). Catalysed by aspartate-semialdehyde dehydrogenase: asd (EAG14_16480).
* 2-Oxoglutarate <=> L-Glutamate. L-Alanine + 2-Oxoglutarate <=> Pyruvate + L-Glutamate (R00258, EC 2.6.1.2). Catalysed by alanine-synthesizing transaminase: EAG14_16385.
* Links 2-Oxoglutarate + L-Phenylalanine and L-Glutamate + Phenylpyruvate. L-Phenylalanine + 2-Oxoglutarate <=> Phenylpyruvate + L-Glutamate (R00694, EC 2.6.1.1). Catalysed by aspartate aminotransferase: EAG14_16780.
* Links 2-Oxoglutarate + L-Tyrosine and L-Glutamate + 3-(4-Hydroxyphenyl)pyruvate. L-Tyrosine + 2-Oxoglutarate <=> 3-(4-Hydroxyphenyl)pyruvate + L-Glutamate (R00734, EC 2.6.1.1). Catalysed by aspartate aminotransferase: EAG14_16780.
* 2-Oxoglutarate => Succinyl-CoA. 2-Oxoglutarate + CoA + NAD+ <=> Succinyl-CoA + CO2 + NADH + H+ (R08549, EC 1.2.1.105). Catalysed by 2-oxoglutarate dehydrogenase E1 component: EAG14_11240; dihydrolipoyl dehydrogenase: lpdA (EAG14_10650), lpdA (EAG14_11230); 2-oxoglutarate dehydrogenase E2 component (dihydrolipoamide succinyltransferase): odhB (EAG14_11235).
* 2-Oxoadipate => Glutaryl-CoA. 2-Oxoadipate + CoA + NAD+ <=> Glutaryl-CoA + CO2 + NADH + H+ (R01933, EC 1.2.1.-). Catalysed by dihydrolipoyl dehydrogenase: lpdA; 2-oxoglutarate dehydrogenase E2 component (dihydrolipoamide succinyltransferase): odhB.
* 2-Oxoadipate <=> L-2-Aminoadipate. L-2-Aminoadipate + 2-Oxoglutarate <=> 2-Oxoadipate + L-Glutamate (R01939, EC 2.6.1.39). Catalysed by 2-aminoadipate transaminase: EAG14_08400.
* Pyruvate => Acetyl-CoA. Pyruvate + CoA + NAD+ <=> Acetyl-CoA + CO2 + NADH + H+ (R00209, EC 1.2.1.104). Catalysed by pyruvate dehydrogenase E1 component: aceE (EAG14_10660), mdeB (EAG14_11920); dihydrolipoyl dehydrogenase: lpdA; pyruvate dehydrogenase E2 component (dihydrolipoyllysine-residue acetyltransferase): aceF (EAG14_10655).
* 3-Methyl-2-oxobutanoic acid => 2-Methylpropanoyl-CoA. 3-Methyl-2-oxobutanoic acid + CoA + NAD+ <=> 2-Methylpropanoyl-CoA + CO2 + NADH + H+ (R01210, EC 1.2.1.25). Catalysed by dihydrolipoyl dehydrogenase: lpdA.
* 2-Oxobutanoate <=> (S)-2-Aminobutanoate. (S)-2-Aminobutanoate + 2-Oxoglutarate <=> 2-Oxobutanoate + L-Glutamate (R10991, EC 2.6.1.42). Catalysed by branched-chain amino acid aminotransferase: EAG14_20580.
* (S)-3-Methyl-2-oxopentanoic acid => (S)-2-Methylbutanoyl-CoA. (S)-3-Methyl-2-oxopentanoic acid + CoA + NAD+ <=> (S)-2-Methylbutanoyl-CoA + CO2 + NADH + H+ (R03171, EC 1.2.1.25). Catalysed by dihydrolipoyl dehydrogenase: lpdA.
* Oxaloacetate <=> L-Aspartate. L-Aspartate + 2-Oxoglutarate <=> Oxaloacetate + L-Glutamate (R00355, EC 2.6.1.1). Catalysed by aspartate aminotransferase: EAG14_16780.
* alpha-Isopropylmalate => (2R,3S)-3-Isopropylmalate. (2R,3S)-3-Isopropylmalate <=> alpha-Isopropylmalate (R10170, EC 4.2.1.33). Catalysed by 3-isopropylmalate/(R)-2-methylmalate dehydratase large subunit: leuC; 3-isopropylmalate/(R)-2-methylmalate dehydratase small subunit: leuD.
* (2R,3S)-3-Isopropylmalate => 4-Methyl-2-oxopentanoate. (2R,3S)-3-Isopropylmalate + NAD+ <=> 4-Methyl-2-oxopentanoate + CO2 + NADH + H+ (R10052, EC 1.1.1.85). Catalysed by 3-isopropylmalate dehydrogenase: leuB.
* 4-Methyl-2-oxopentanoate <=> L-Leucine. L-Leucine + 2-Oxoglutarate <=> 4-Methyl-2-oxopentanoate + L-Glutamate (R01090, EC 2.6.1.42). Catalysed by branched-chain amino acid aminotransferase: EAG14_20580.
* 4-Methyl-2-oxopentanoate => 3-Methylbutanoyl-CoA. 4-Methyl-2-oxopentanoate + CoA + NAD+ <=> 3-Methylbutanoyl-CoA + CO2 + NADH + H+ (R01651, EC 1.2.1.25). Catalysed by dihydrolipoyl dehydrogenase: lpdA.
* L-Alanine <=> Pyruvate. L-Alanine + Glyoxylate <=> Pyruvate + Glycine (R00369, EC 2.6.1.-). Catalysed by 2-aminoadipate transaminase: EAG14_08400.
* 2-(2'-Methylthio)ethylmalic acid <=> 3-(2'-Methylthio)ethylmalic acid (R08620, EC 4.2.1.170). Catalysed by 3-isopropylmalate/(R)-2-methylmalate dehydratase large subunit: leuC.
* Links 2-Oxo-5-methylthiopentanoic acid and Homomethionine. 2-Oxo-5-methylthiopentanoic acid + L-Amino acid <=> Homomethionine + 2-Oxo acid (R08622, EC 2.6.1.-). Catalysed by branched-chain amino acid aminotransferase: EAG14_20580.
* 2-(3'-Methylthio)propylmalic acid <=> 3-(3'-Methylthio)propylmalic acid (R08624, EC 4.2.1.170). Catalysed by 3-isopropylmalate/(R)-2-methylmalate dehydratase large subunit: leuC.
* Links 2-Oxo-6-methylthiohexanoic acid and Dihomomethionine. 2-Oxo-6-methylthiohexanoic acid + L-Amino acid <=> Dihomomethionine + 2-Oxo acid (R08626, EC 2.6.1.-). Catalysed by branched-chain amino acid aminotransferase: EAG14_20580.
* 2-(4'-Methylthio)butylmalic acid <=> 3-(4'-Methylthio)butylmalic acid (R08628, EC 4.2.1.170). Catalysed by 3-isopropylmalate/(R)-2-methylmalate dehydratase large subunit: leuC.
* 2-(5'-Methylthio)pentylmalic acid <=> 3-(5'-Methylthio)pentylmalic acid (R08634, EC 4.2.1.170). Catalysed by 3-isopropylmalate/(R)-2-methylmalate dehydratase large subunit: leuC.
* 2-(6'-Methylthio)hexylmalic acid <=> 3-(6'-Methylthio)hexylmalic acid (R08641, EC 4.2.1.170). Catalysed by 3-isopropylmalate/(R)-2-methylmalate dehydratase large subunit: leuC.
* 2-(7'-Methylthio)heptylmalic acid <=> 3-(7'-Methylthio)heptylmalic acid (R08645, EC 4.2.1.170). Catalysed by 3-isopropylmalate/(R)-2-methylmalate dehydratase large subunit: leuC.

Name of this pathway: 2-Oxocarboxylic acid metabolism - Acidovorax sp. 1608163
KEGG pathway acio01210
Class: Pathway map

2-Oxocarboxylic acids, also called 2-oxo acids and alpha-keto acids, are the most elementary set of metabolites that includes pyruvate (2-oxopropanoate), 2-oxobutanoate, oxaloacetate (2-oxosuccinate) and 2-oxoglutarate. This diagram illustrates the architecture of chain extension and modification reaction modules for 2-oxocarboxylic acids. The chain extension module RM001 is a tricarboxylic pathway where acetyl-CoA derived carbon is used to extend the chain length by one. The chain modification modules RM002 (including RM032) and RM033, together with a reductive amination step (RC00006 or RC00036), generate basic and branched-chain amino acids, respectively. The modification module RM030 is used in the biosynthesis of glucosinolates, a class of plant secondary metabolites, for conversion to oxime followed by addition of thio-glucose moiety. Furthermore, the chain extension from 2-oxoadipate to 2-oxosuberate is followed by coenzyme B biosynthesis in methonogenic archaea.

Modules complete in this genome
* Valine/isoleucine biosynthesis, pyruvate => valine / 2-oxobutanoate => isoleucine (M00019)
* Ornithine biosynthesis, glutamate => ornithine (M00028)
* Citrate cycle, first carbon oxidation, oxaloacetate => 2-oxoglutarate (M00010)
* Leucine biosynthesis, 2-oxoisovalerate => 2-oxoisocaproate (M00432)
* Pyruvate oxidation, pyruvate => acetyl-CoA (M00307)

Related pathways
* Citrate cycle (TCA cycle); Arginine biosynthesis; Alanine, aspartate and glutamate metabolism; Glycine, serine and threonine metabolism; Cysteine and methionine metabolism; Valine, leucine and isoleucine biosynthesis; Lysine biosynthesis; Lysine degradation; Pyruvate metabolism; Propanoate metabolism; Methane metabolism
